One subsystem of AGORA 1.03 Streptococcus agalactiae A909, a genome-scale metabolic model of Streptococcus agalactiae A909: 10 reactions and 7 genes.

1. 5aizc decarboxylase
   5-amino-1-(5-phospho-D-ribosyl)imidazole-4-carboxylate + H+ => 5-amino-1-(5-phospho-D-ribosyl)imidazole + CO2  (cytosol)
   Genes: (g.352.peg.1317 and unknown gene) or g.352.peg.1317

2. Adenosine Deaminase, EC 3.5.4.4
   Adenosine + H2O + H+ => Inosine + Ammonium  (cytosol)
   Genes: g.352.peg.1194

3. Purine-Nucleoside Phosphorylase (Inosine), EC 2.4.2.1, 2.4.2.15
   Inosine + phosphate <=> Hypoxanthine + alpha-D-Ribose 1-phosphate  (cytosol)
   Genes: g.352.peg.279 or g.352.peg.518

4. Purine-Nucleoside Phosphorylase (Deoxyinosine), EC 2.4.2.1, 2.4.2.4
   Deoxyinosine + phosphate <=> 2-Deoxy-D-ribose 1-phosphate + Hypoxanthine  (cytosol)
   Genes: g.352.peg.518 or g.352.peg.279

5. Purine-Nucleoside Phosphorylase (Deoxyadenosine), EC 2.4.2.1
   2-deoxyadenosine + phosphate <=> 2-Deoxy-D-ribose 1-phosphate + Adenine  (cytosol)
   Genes: g.352.peg.518 or g.352.peg.279

6. Purine-Nucleoside Phosphorylase (Deoxyguanosine), EC 2.4.2.1, 2.4.2.4
   Deoxyguanosine + phosphate <=> 2-Deoxy-D-ribose 1-phosphate + Guanine  (cytosol)
   Genes: g.352.peg.518 or g.352.peg.279

7. Guanine Deaminase, EC 3.5.4.3
   Guanine + H2O + H+ => Ammonium + Xanthine  (cytosol)
   Genes: g.352.peg.1194

8. xanthine phosphoribosyltransferase, EC 2.4.2.22, 2.4.2.8
   5-Phospho-alpha-D-ribose 1-diphosphate + Xanthine => Diphosphate + Xanthosine 5-phosphate  (cytosol)
   Genes: g.352.peg.42 or g.352.peg.244

9. Purine-Nucleoside Phosphorylase (Guanosine), EC 2.4.2.1, 2.4.2.15
   Guanosine + phosphate <=> Guanine + alpha-D-Ribose 1-phosphate  (cytosol)
   Genes: g.352.peg.518 or g.352.peg.279

10. 5-Nucleotidase (IMP), EC 3.1.3.5, 3.1.3.99
   H2O + IMP => Inosine + phosphate  (cytosol)
   Genes: g.352.peg.546

Genes: g.352.peg.1317, g.352.peg.1194, g.352.peg.546, g.352.peg.518, g.352.peg.279, g.352.peg.42, g.352.peg.244

Subsystem: Purine catabolism